Pentose and glucuronate interconversions in an organism or community that the file does not name
Subsystem of bin47.mdl (vicru93/Community-scale-metabolic-modelling-in-AD), a genome-scale metabolic model of an organism or community that the file does not name. It holds 6 reactions and 13 genes.
The model file names no subsystems; reactions are grouped by the subsystem or pathway that their identifiers have in BiGG, VMH, KEGG or MetaCyc, so a group may be only a fragment of its pathway.

1. L-ribulose-5-phosphate 4-epimerase, EC 5.1.3.4
   L-ribulose-5-phosphate <-> D-Xylulose5-phosphate  (cytosol)
   Genes: bin47.fa_assembly.RAST.CDS.2575 and bin47.fa_assembly.RAST.CDS.2575_mRNA

2. UTP:alpha-D-glucose-1-phosphate uridylyltransferase, EC 2.7.7.9
   UTP + Glucose-1-phosphate -> PPi + UDP-glucose  (cytosol)
   Genes: bin47.fa_assembly.RAST.CDS.1543_mRNA and bin47.fa_assembly.RAST.CDS.1543

3. UDP-glucose:NAD+ 6-oxidoreductase, EC 1.1.1.22
   H2O + 2 NAD + UDP-glucose <-> 2 NADH + 3 H+ + UDPglucuronate  (cytosol)
   Genes: bin47.fa_assembly.RAST.CDS.2135 and bin47.fa_assembly.RAST.CDS.2135_mRNA

4. D-altronate hydro-lyase (2-dehydro-3-deoxy-D-gluconate-forming), EC 4.2.1.7
   D-Altronate -> H2O + 2-keto-3-deoxygluconate  (cytosol)
   Genes: bin47.fa_assembly.RAST.CDS.2628 and bin47.fa_assembly.RAST.CDS.2628_mRNA and bin47.fa_assembly.RAST.CDS.2629 and bin47.fa_assembly.RAST.CDS.2629_mRNA

5. 2-Dehydro-3-deoxy-D-gluconate:NAD+ 5-oxidoreductase, EC 1.1.1.125, 1.1.1.127
   NAD + 2-keto-3-deoxygluconate <-> NADH + H+ + 2,5-Diketo-3-deoxy-D-gluconate  (cytosol)
   Genes: bin47.fa_assembly.RAST.CDS.1489

6. D-Mannonate:NAD+ 5-oxidoreductase, EC 1.1.1.57
   NAD + D-Mannonate <-> NADH + H+ + D-Fructuronate  (cytosol)
   Genes: bin47.fa_assembly.RAST.CDS.233 and bin47.fa_assembly.RAST.CDS.233_mRNA